Model Exported from COBRA Toolbox (emilpaulitz/PCM): MetaCyc:methylglyoxal degradation III
Organism: an organism or community that the file does not name
4 reactions and 4 genes.

1. aldose reductase (methylglyoxal)
   NADPH + H+, proton + Methylglyoxal → NADP+ + Hydroxyacetone  (chloroplast)
   Genes: ATAre_6_1G37750
   Note: Imported from aragem model, gpr from Uniprot

2. aldose reductase (methylglyoxal)
   NADPH + H+, proton + Methylglyoxal → NADP+ + Hydroxyacetone  (chloroplast)
   Genes: ATAre_6_3G53480
   Note: Imported from aragem model, gpr from Uniprot

3. aldose reductase (methylglyoxal)
   NADPH + H+, proton + Methylglyoxal → NADP+ + Hydroxyacetone  (chloroplast)
   Genes: ATAre_6_4G27020
   Note: Imported from aragem model, gpr from Uniprot

4. aldose reductase (methylglyoxal)
   NADPH + H+, proton + Methylglyoxal → NADP+ + Hydroxyacetone  (chloroplast)
   Genes: ATAre_6_5G13700
   Note: Imported from aragem model, gpr from Uniprot